Purine metabolism in Lactobacillus sp. UMNPBX19
Subsystem of Lactobacillus sp. UMNPBX19 (Tjmoutinho/Lactobacillus), a genome-scale metabolic model of Lactobacillus sp. UMNPBX19. It holds 35 reactions and 27 genes.
The model file names no subsystems; reactions are grouped by the subsystem or pathway that their identifiers have in BiGG, VMH, KEGG or MetaCyc, so a group may be only a fragment of its pathway.

1. ATP phosphohydrolase (protein-secreting) (rxn00062_c), EC 3.6.1.15, 3.6.1.3, 3.6.1.5
   H2O + ATP → ADP + Phosphate + H+  (cytosol)
   Genes: 2042028_._3_._peg_._1268

2. guanosine-3',5'-bis(diphosphate) 3'-diphosphohydrolase (rxn00242_c), EC 3.1.7.2
   H2O + Guanosine 3',5'-bis(diphosphate) → PPi + GDP  (cytosol)
   Genes: 2042028_._3_._peg_._872

3. ATP:AMP phosphotransferase (rxn00097_c), EC 2.7.4.3
   ATP + AMP + H+ ⇌ 2 ADP  (cytosol)
   Genes: 2042028_._3_._peg_._1348

4. 2'-Deoxyguanosine 5'-triphosphate:oxydized-thioredoxin 2'-oxidoreductase (rxn05234_c), EC 1.17.4.2
   GTP + trdrd → H2O + dGTP + trdox  (cytosol)
   Genes: 2042028_._3_._peg_._1022

5. ATP:deoxyguanosine 5'-phosphotransferase (rxn01444_c), EC 2.7.1.113
   ATP + Deoxyguanosine ⇌ ADP + H+ + dGMP  (cytosol)
   Genes: ((2042028_._3_._peg_._309 or 2042028_._3_._peg_._310) and (2042028_._3_._peg_._309 or 2042028_._3_._peg_._310)) or (2042028_._3_._peg_._309 or 2042028_._3_._peg_._310)

6. ATP:(d)GMP phosphotransferase (rxn01509_c), EC 2.7.4.12, 2.7.4.8
   ATP + H+ + dGMP ⇌ ADP + dGDP  (cytosol)
   Genes: 2042028_._3_._peg_._1830 or 2042028_._3_._peg_._1830

7. Adenosine ribohydrolase (rxn00927_c), EC 3.2.2.1, 3.2.2.7, 3.2.2.8
   H2O + Adenosine ⇌ D-Ribose + Adenine  (cytosol)
   Genes: 2042028_._3_._peg_._1510

8. Xanthosine ribohydrolase (rxn01545_c), EC 3.2.2.1, 3.2.2.8
   H2O + Xanthosine ⇌ D-Ribose + XAN  (cytosol)
   Genes: 2042028_._3_._peg_._1510

9. Inosine ribohydrolase (rxn01299_c), EC 3.2.2.1, 3.2.2.2, 3.2.2.8
   H2O + Inosine ⇌ D-Ribose + HYXN  (cytosol)
   Genes: 2042028_._3_._peg_._1510

10. Guanosine ribohydrolase (rxn01226_c), EC 3.2.2.1, 3.2.2.8
   H2O + Guanosine ⇌ D-Ribose + Guanine  (cytosol)
   Genes: 2042028_._3_._peg_._1510

11. GMP:diphosphate 5-phospho-alpha-D-ribosyltransferase (rxn00915_c), EC 2.4.2.22, 2.4.2.7, 2.4.2.8
   PRPP + Guanine → PPi + H+ + GMP  (cytosol)
   Genes: 2042028_._3_._peg_._1172 or 2042028_._3_._peg_._516

12. inosine-5'-phosphate:NADP+ oxidoreductase (aminating) (rxn00837_c), EC 1.6.6.8, 1.7.1.7
   NADPH + 2 H+ + GMP → NADP + NH3 + IMP  (cytosol)
   Genes: 2042028_._3_._peg_._67

13. IMP:L-aspartate ligase (GDP-forming) (rxn00838_c), EC 6.3.4.4
   GTP + L-Aspartate + IMP → Phosphate + GDP + 2 H+ + Adenylosuccinate  (cytosol)
   Genes: 2042028_._3_._peg_._68

14. N6-(1,2-dicarboxyethyl)AMP AMP-lyase (fumarate-forming) (rxn00800_c), EC 4.3.2.2
   Adenylosuccinate ⇌ AMP + Fumarate  (cytosol)
   Genes: 2042028_._3_._peg_._69 or 2042028_._3_._peg_._69

15. 1-(5'-Phosphoribosyl)-5-amino-4-(N-succinocarboxamide)-imidazole AMP-lyase (rxn03136_c), EC 4.3.2.2
   SAICAR ⇌ H+ + Fumarate + AICAR  (cytosol)
   Genes: 2042028_._3_._peg_._69 or 2042028_._3_._peg_._69

16. IMP:NAD+ oxidoreductase (rxn00834_c), EC 1.1.1.205
   H2O + NAD + IMP ⇌ NADH + H+ + XMP  (cytosol)
   Genes: 2042028_._3_._peg_._1128

17. ATP:GMP phosphotransferase (rxn00239_c), EC 2.7.4.8
   ATP + H+ + GMP ⇌ ADP + GDP  (cytosol)
   Genes: 2042028_._3_._peg_._1830 or 2042028_._3_._peg_._1830

18. Guanine aminohydrolase (rxn01225_c), EC 3.5.4.3
   H2O + H+ + Guanine ⇌ NH3 + XAN  (cytosol)
   Genes: 2042028_._3_._peg_._1649 or 2042028_._3_._peg_._1650

19. XMP:pyrophosphate phosphoribosyltransferase (rxn01544_c), EC 2.4.2.22, 2.4.2.8
   PRPP + XAN → PPi + H+ + XMP  (cytosol)
   Genes: (2042028_._3_._peg_._1172 or 2042028_._3_._peg_._516) or 2042028_._3_._peg_._179

20. IMP:diphosphate phospho-D-ribosyltransferase (rxn00836_c), EC 2.4.2.8
   PRPP + HYXN → PPi + H+ + IMP  (cytosol)
   Genes: 2042028_._3_._peg_._1172 or 2042028_._3_._peg_._516

21. AMP:diphosphate phospho-D-ribosyltransferase (rxn00139_c), EC 2.4.2.7, 2.4.2.8
   PRPP + Adenine → PPi + AMP + H+  (cytosol)
   Genes: 2042028_._3_._peg_._1760

22. ADPribose ribophosphohydrolase (rxn00775_c), EC 3.6.1.-, 3.6.1.13, 3.6.1.21
   H2O + ADPribose → AMP + 2 H+ + ribose-5-phosphate  (cytosol)
   Genes: 2042028_._3_._peg_._637 or 2042028_._3_._peg_._812

23. ATP:deoxyadenosine 5'-phosphotransferase (rxn01508_c), EC 2.7.1.76
   ATP + Deoxyadenosine ⇌ ADP + H+ + dAMP  (cytosol)
   Genes: (2042028_._3_._peg_._309 or 2042028_._3_._peg_._310) and (2042028_._3_._peg_._309 or 2042028_._3_._peg_._310)

24. ATP:dAMP phosphotransferase (rxn01127_c), EC 2.7.4.11, 2.7.4.3
   ATP + H+ + dAMP ⇌ ADP + dADP  (cytosol)
   Genes: 2042028_._3_._peg_._1348

25. 2'-Deoxyadenosine 5'-diphosphate:oxidized-thioredoxin 2'-oxidoreductase (rxn05231_c), EC 1.17.4.1
   ADP + trdrd → H2O + dADP + trdox  (cytosol)
   Genes: 2042028_._3_._peg_._1852 and 2042028_._3_._peg_._1853

26. ATP:GTP 3'-diphosphotransferase (rxn00303_c), EC 2.7.6.5
   ATP + GTP ⇌ AMP + 2 H+ + Guanosine 5'-triphosphate,3'-diphosphate  (cytosol)
   Genes: 2042028_._3_._peg_._872 or (2042028_._3_._peg_._1597 or 2042028_._3_._peg_._533)

27. 2',3'-Cyclic AMP 3'-nucleotidohydrolase (rxn02521_c), EC 3.1.4.16
   H2O + 2',3'-Cyclic AMP → H+ + 3'-AMP  (cytosol)
   Genes: 2042028_._3_._peg_._1502

28. 2',3'-Cyclic GMP 3'-nucleotidohydrolase (rxn03483_c), EC 3.1.4.16
   H2O + 2',3'-Cyclic GMP → H+ + Gp  (cytosol)
   Genes: 2042028_._3_._peg_._1502

29. ATP:adenosine 5'-phosphotransferase (rxn00134_c), EC 2.7.1.20, 2.7.1.74
   ATP + Adenosine ⇌ ADP + AMP + H+  (cytosol)
   Genes: 2042028_._3_._peg_._430

30. 2'-Deoxyguanosine 5'-diphosphate:oxidized-thioredoxin 2'-oxidoreductase (rxn05233_c), EC 1.17.4.1
   GDP + trdrd → H2O + dGDP + trdox  (cytosol)
   Genes: 2042028_._3_._peg_._1852 and 2042028_._3_._peg_._1853

31. 5-Hydroxyisourate amidohydrolase (rxn04453_c), EC 3.5.2.17
   H2O + 5-Hydroxyisourate → H+ + 5-Hydroxy-2-oxo-4-ureido-2,5-dihydro-1H-imidazole-5-carboxylate  (cytosol)
   Genes: 2042028_._3_._peg_._118

32. rxn04457 (rxn04457_c)
   5-Hydroxy-2-oxo-4-ureido-2,5-dihydro-1H-imidazole-5-carboxylate → CO2 + (R)-Allantoin  (cytosol)

33. Deoxyadenosine aminohydrolase (rxn01858_c), EC 3.5.4.4
   H2O + H+ + Deoxyadenosine → NH3 + Deoxyinosine  (cytosol)
   Genes: 2042028_._3_._peg_._1649 or 2042028_._3_._peg_._1650

34. Adenosine aminohydrolase (rxn01137_c), EC 3.5.4.4
   H2O + H+ + Adenosine ⇌ NH3 + Inosine  (cytosol)
   Genes: 2042028_._3_._peg_._1649 or 2042028_._3_._peg_._1650

35. 2'-Deoxyadenosine 5'-triphosphate:oxydized-thioredoxin 2'-oxidoreductase (rxn05232_c), EC 1.17.4.2
   ATP + trdrd → H2O + dATP + trdox  (cytosol)
   Genes: 2042028_._3_._peg_._1022